Autophagy - other in an organism or community that the file does not name
Subsystem of cleanWorkspace (franciscozorrilla/Chalmers-iGEM2018), a genome-scale metabolic model of an organism or community that the file does not name. It holds 8 reactions and 2 genes.

1. phosphatidylinositol 3-kinase (1-16:0, 2-16:1), vacuolar membrane (r_2852), EC 2.7.1.137, 2.7.11.1
   ATP + 1-phosphatidyl-1D-myo-inositol (1-16:0, 2-16:1) => ADP + H+ + 1-phosphatidyl-1D-myo-inositol 3-phosphate (1-16:0, 2-16:1)  (system)
   Genes: KQC45509.1 and KQC42336.1
   Note: Included by getModelFromHomology

2. phosphatidylinositol 3-kinase (1-16:1, 2-16:1), vacuolar membrane (r_2853), EC 2.7.1.137, 2.7.11.1
   ATP + 1-phosphatidyl-1D-myo-inositol (1-16:1, 2-16:1) => ADP + H+ + 1-phosphatidyl-1D-myo-inositol 3-phosphate (1-16:1, 2-16:1)  (system)
   Genes: KQC45509.1 and KQC42336.1
   Note: Included by getModelFromHomology

3. phosphatidylinositol 3-kinase (1-18:0, 2-16:1), vacuolar membrane (r_2854), EC 2.7.1.137, 2.7.11.1
   ATP + 1-phosphatidyl-1D-myo-inositol (1-18:0, 2-16:1) => ADP + H+ + 1-phosphatidyl-1D-myo-inositol 3-phosphate (1-18:0, 2-16:1)  (system)
   Genes: KQC45509.1 and KQC42336.1
   Note: Included by getModelFromHomology

4. phosphatidylinositol 3-kinase (1-18:1, 2-16:1), vacuolar membrane (r_2855), EC 2.7.1.137, 2.7.11.1
   ATP + 1-phosphatidyl-1D-myo-inositol (1-18:1, 2-16:1) => ADP + H+ + 1-phosphatidyl-1D-myo-inositol 3-phosphate (1-18:1, 2-16:1)  (system)
   Genes: KQC45509.1 and KQC42336.1
   Note: Included by getModelFromHomology

5. phosphatidylinositol 3-kinase (1-16:0, 2-18:1), vacuolar membrane (r_2856), EC 2.7.1.137, 2.7.11.1
   ATP + 1-phosphatidyl-1D-myo-inositol (1-16:0, 2-18:1) => ADP + H+ + 1-phosphatidyl-1D-myo-inositol 3-phosphate (1-16:0, 2-18:1)  (system)
   Genes: KQC45509.1 and KQC42336.1
   Note: Included by getModelFromHomology

6. phosphatidylinositol 3-kinase (1-16:1, 2-18:1), vacuolar membrane (r_2857), EC 2.7.1.137, 2.7.11.1
   ATP + 1-phosphatidyl-1D-myo-inositol (1-16:1, 2-18:1) => ADP + H+ + 1-phosphatidyl-1D-myo-inositol 3-phosphate (1-16:1, 2-18:1)  (system)
   Genes: KQC45509.1 and KQC42336.1
   Note: Included by getModelFromHomology

7. phosphatidylinositol 3-kinase (1-18:0, 2-18:1), vacuolar membrane (r_2858), EC 2.7.1.137, 2.7.11.1
   ATP + 1-phosphatidyl-1D-myo-inositol (1-18:0, 2-18:1) => ADP + H+ + 1-phosphatidyl-1D-myo-inositol 3-phosphate (1-18:0, 2-18:1)  (system)
   Genes: KQC45509.1 and KQC42336.1
   Note: Included by getModelFromHomology

8. phosphatidylinositol 3-kinase (1-18:1, 2-18:1), vacuolar membrane (r_2859), EC 2.7.1.137, 2.7.11.1
   ATP + 1-phosphatidyl-1D-myo-inositol (1-18:1, 2-18:1) => ADP + H+ + 1-phosphatidyl-1D-myo-inositol 3-phosphate (1-18:1, 2-18:1)  (system)
   Genes: KQC45509.1 and KQC42336.1
   Note: Included by getModelFromHomology

Genes: KQC45509.1, KQC42336.1